Glycolysis / Gluconeogenesis in an organism or community that the file does not name
Subsystem of ModelinRefCondition_indole_c (bgoli/cbmpy-dev), a genome-scale metabolic model of an organism or community that the file does not name. It holds 22 reactions.
The model file names no subsystems; reactions are grouped by the subsystem or pathway that their identifiers have in BiGG, VMH, KEGG or MetaCyc, so a group may be only a fragment of its pathway.

1. Glucokinase
   ATP + D-Glucose -> ADP + H+ + D-Glucose 6-phosphate  (cytosol)

2. enolase, EC 4.2.1.11
   D-Glycerate 2-phosphate <-> H2O + Phosphoenolpyruvate  (cytosol)

3. pyruvate kinase, EC 2.7.1.40
   ADP + H+ + Phosphoenolpyruvate -> ATP + Pyruvate  (cytosol)

4. pyruvate dehydrogenase, EC 1.2.1, 1.2.1.51, 1.2.4.1
   NAD+ + CoA + Pyruvate -> NADH + CO2 + Acetyl-CoA  (cytosol)

5. phosphoenolpyruvate synthase, EC 2.7.9.2
   ATP + H2O + Pyruvate -> 2 H+ + Phosphate + AMP + Phosphoenolpyruvate  (cytosol)

6. Pyruvate-ferredoxin oxidoreductase, EC 1.2.7.1, 1.2.7.11
   CoA + Pyruvate + 2 Oxidized ferredoxin -> H+ + CO2 + Acetyl-CoA + 2 Reduced ferredoxin  (cytosol)

7. phosphoglycerate mutase, EC 5.4.2.1, 5.4.2.11, 5.4.2.12
   D-Glycerate 2-phosphate <-> 3-Phospho-D-glycerate  (cytosol)

8. phosphoglycerate kinase, EC 2.7.2.3
   ATP + 3-Phospho-D-glycerate <-> ADP + 3-Phospho-D-glyceroyl phosphate  (cytosol)

9. glyceraldehyde-3-phosphate dehydrogenase (NAD(P)+) (phosphorylating), EC 1.2.1.13, 1.2.1.59
   H+ + NADPH + 3-Phospho-D-glyceroyl phosphate -> NADP+ + Phosphate + Glyceraldehyde 3-phosphate  (cytosol)

10. triose-phosphate isomerase, EC 5.3.1.1
   Dihydroxyacetone phosphate <-> Glyceraldehyde 3-phosphate  (cytosol)

11. fructose-bisphosphate aldolase, EC 4.1.2.13
   D-Fructose 1,6-bisphosphate <-> Glyceraldehyde 3-phosphate + Dihydroxyacetone phosphate  (cytosol)

12. Diphosphoglyceromutase, EC 5.4.2.4
   3-Phospho-D-glyceroyl phosphate <-> H+ + 2,3-Disphospho-D-glycerate  (cytosol)

13. hexokinase (D-glucose_ATP), EC 2.7.1.1, 2.7.1.2
   ATP + D-Glucose -> ADP + D-Glucose 6-phosphate + H+  (cytosol)

14. Glucose-6-phosphate isomerase, EC 5.3.1.9
   D-Glucose 6-phosphate <-> D-Fructose 6-phosphate  (cytosol)

15. Phosphofructokinase, EC 2.7.1.11
   ATP + D-Fructose 6-phosphate -> ADP + H+ + D-Fructose 1,6-bisphosphate  (cytosol)

16. fructose-bisphosphatase, EC 3.1.3.11
   H2O + D-Fructose 1,6-bisphosphate -> Phosphate + D-Fructose 6-phosphate  (cytosol)

17. alcohol dehydrogenase (ethanol, NADP), EC 1.1.1.1, 1.1.1.184, 1.1.1.2
   NADP+ + Ethanol <-> H+ + NADPH + Acetaldehyde  (cytosol)

18. glycogen phosphorylase
   Phosphate + Glycogen -> D-Glucose 1-phosphate  (cytosol)

19. glucose-1-phosphate adenylyltransferase, EC 2.7.7.27
   ATP + H+ + D-Glucose 1-phosphate -> Diphosphate + ADPglucose  (cytosol)

20. glycogen synthase (ADPGlc), EC 2.4.1.21
   ADPglucose -> ADP + H+ + Glycogen  (cytosol)

21. 1,4-alpha-glucan branching enzyme (glycogen -> bglycogen), EC 2.4.1.18
   Glycogen -> branching glycogen  (cytosol)

22. glycogen phosphorylase, EC 2.4.1.1
   Phosphate + branching glycogen -> D-Glucose 1-phosphate  (cytosol)